Fatty Acid Degradation in an organism or community that the file does not name
Subsystem of YT_bin_6_pep (JianfengLiu1/Biohydrogen_GEMs_iMeta), a genome-scale metabolic model of an organism or community that the file does not name. It holds 5 reactions and 1 gene.
The model file names no subsystems; reactions are grouped by the subsystem or pathway that their identifiers have in BiGG, VMH, KEGG or MetaCyc, so a group may be only a fragment of its pathway.

1. Acyl-CoA dehydrogenase (hexanoyl-CoA), EC 1.3.1.44
   H+ + Trans-Hex-2-enoyl-CoA + NADH ⇌ Hexanoyl-CoA (n-C6:0CoA) + NAD+  (cytosol)

2. BTCR
   Butanoyl-CoA + NAD+ → But-2-enoyl-coa + H+ + NADH  (cytosol)

3. BUTH
   But-2-enoyl-coa + H2O ⇌ (S)-3-Hydroxybutanoyl-CoA  (cytosol)

4. Fatty acid  CoA ligase  tetradecanoate
   ATP + CoA + Tetradecanoate (n-C14:0) → AMP + Diphosphate + Tetradecanoyl-CoA (n-C14:0CoA)  (cytosol)
   Genes: YT_bin_6_GM000762

5. Acyl-CoA dehydrogenase (tetradecanoyl-CoA), EC 1.3.99.3
   NAD+ + Tetradecanoyl-CoA (n-C14:0CoA) ⇌ H+ + NADH + Trans-Tetradec-2-enoyl-CoA  (cytosol)